Fatty acid metabolism - Paraburkholderia fungorum
KEGG pathway bfn01212
Organism: Paraburkholderia fungorum (Prokaryotes > Bacteria > Betaproteobacteria > Paraburkholderia)
The steps and any description are KEGG's general ones. This genome's genes are matched to them by orthology.
Class: Pathway map

Fatty acid biosynthesis, elongation (module M00083, complete in this genome)
1. Acetyl-[acyl-carrier protein] + Malonyl-[acyl-carrier protein] => Acetoacetyl-[acp]. Acetyl-[acyl-carrier protein] + Malonyl-[acyl-carrier protein] <=> Acetoacetyl-[acp] + CO2 + Acyl-carrier protein (R04355, EC 2.3.1.179, 2.3.1.41). Catalysed by 3-oxoacyl-[acyl-carrier-protein] synthase I: OI25_2371, OI25_2375; 3-oxoacyl-[acyl-carrier-protein] synthase II: OI25_2374, fabF (OI25_2513).
2. Acetoacetyl-[acp] => (3R)-3-Hydroxybutanoyl-[acyl-carrier protein]. (3R)-3-Hydroxybutanoyl-[acyl-carrier protein] + NADP+ <=> Acetoacetyl-[acp] + NADPH + H+ (R04533, EC 1.1.1.100). Catalysed by 3-oxoacyl-[acyl-carrier protein] reductase: OI25_2373, fabG (OI25_2511), OI25_304, OI25_3690, OI25_3712, OI25_3874, OI25_3894, OI25_3954, OI25_4423, OI25_4597, OI25_475, OI25_4929, OI25_5132, OI25_5428, OI25_5744, OI25_658.
3. (3R)-3-Hydroxybutanoyl-[acyl-carrier protein] => But-2-enoyl-[acyl-carrier protein]. (3R)-3-Hydroxybutanoyl-[acyl-carrier protein] <=> But-2-enoyl-[acyl-carrier protein] + H2O (R04428, EC 4.2.1.59). Catalysed by 3-hydroxyacyl-[acyl-carrier-protein] dehydratase: fabZ (OI25_3155).
4. But-2-enoyl-[acyl-carrier protein] => Butyryl-[acp]. Butyryl-[acp] + NAD+ <=> But-2-enoyl-[acyl-carrier protein] + NADH + H+ (R04429, EC 1.3.1.9). Catalysed by enoyl-[acyl-carrier protein] reductase I: OI25_7484; enoyl-[acyl-carrier protein] reductase / trans-2-enoyl-CoA reductase (NAD+): OI25_3615. Alternatively: Butyryl-[acp] + NADP+ <=> But-2-enoyl-[acyl-carrier protein] + NADPH + H+ (R04430, EC 1.3.1.10). Catalysed by enoyl-[acyl-carrier protein] reductase I: OI25_7484.
5. Butyryl-[acp] + Malonyl-[acyl-carrier protein] => 3-Oxohexanoyl-[acp]. Butyryl-[acp] + Malonyl-[acyl-carrier protein] <=> 3-Oxohexanoyl-[acp] + CO2 + Acyl-carrier protein (R04952, EC 2.3.1.179, 2.3.1.41). Catalysed by 3-oxoacyl-[acyl-carrier-protein] synthase I: OI25_2371, OI25_2375; 3-oxoacyl-[acyl-carrier-protein] synthase II: OI25_2374, fabF.
6. 3-Oxohexanoyl-[acp] => (3R)-3-Hydroxyhexanoyl-[acyl-carrier protein]. (3R)-3-Hydroxyhexanoyl-[acyl-carrier protein] + NADP+ <=> 3-Oxohexanoyl-[acp] + NADPH + H+ (R04953, EC 1.1.1.100). Catalysed by 3-oxoacyl-[acyl-carrier protein] reductase: OI25_2373, fabG, OI25_304, OI25_3690, OI25_3712, OI25_3874, OI25_3894, OI25_3954, OI25_4423, OI25_4597, OI25_475, OI25_4929, OI25_5132, OI25_5428, OI25_5744, OI25_658.
7. (3R)-3-Hydroxyhexanoyl-[acyl-carrier protein] => trans-Hex-2-enoyl-[acp]. (3R)-3-Hydroxyhexanoyl-[acyl-carrier protein] <=> trans-Hex-2-enoyl-[acp] + H2O (R04954, EC 4.2.1.59). Catalysed by 3-hydroxyacyl-[acyl-carrier-protein] dehydratase: fabZ.
8. trans-Hex-2-enoyl-[acp] => Hexanoyl-[acp]. Hexanoyl-[acp] + NAD+ <=> trans-Hex-2-enoyl-[acp] + NADH + H+ (R04955, EC 1.3.1.9). Catalysed by enoyl-[acyl-carrier protein] reductase I: OI25_7484; enoyl-[acyl-carrier protein] reductase / trans-2-enoyl-CoA reductase (NAD+): OI25_3615. Alternatively: Hexanoyl-[acp] + NADP+ <=> trans-Hex-2-enoyl-[acp] + NADPH + H+ (R04956, EC 1.3.1.10). Catalysed by enoyl-[acyl-carrier protein] reductase I: OI25_7484.
9. Hexanoyl-[acp] + Malonyl-[acyl-carrier protein] => 3-Oxooctanoyl-[acp]. Hexanoyl-[acp] + Malonyl-[acyl-carrier protein] <=> 3-Oxooctanoyl-[acp] + CO2 + Acyl-carrier protein (R04957, EC 2.3.1.179, 2.3.1.41). Catalysed by 3-oxoacyl-[acyl-carrier-protein] synthase I: OI25_2371, OI25_2375; 3-oxoacyl-[acyl-carrier-protein] synthase II: OI25_2374, fabF.
10. 3-Oxooctanoyl-[acp] => (3R)-3-Hydroxyoctanoyl-[acyl-carrier protein]. (3R)-3-Hydroxyoctanoyl-[acyl-carrier protein] + NADP+ <=> 3-Oxooctanoyl-[acp] + NADPH + H+ (R04536, EC 1.1.1.100). Catalysed by 3-oxoacyl-[acyl-carrier protein] reductase: OI25_2373, fabG, OI25_304, OI25_3690, OI25_3712, OI25_3874, OI25_3894, OI25_3954, OI25_4423, OI25_4597, OI25_475, OI25_4929, OI25_5132, OI25_5428, OI25_5744, OI25_658.
11. (3R)-3-Hydroxyoctanoyl-[acyl-carrier protein] => trans-Oct-2-enoyl-[acp]. (3R)-3-Hydroxyoctanoyl-[acyl-carrier protein] <=> trans-Oct-2-enoyl-[acp] + H2O (R04537, EC 4.2.1.59). Catalysed by 3-hydroxyacyl-[acyl-carrier-protein] dehydratase: fabZ.
12. trans-Oct-2-enoyl-[acp] => Octanoyl-[acp]. Octanoyl-[acp] + NAD+ <=> trans-Oct-2-enoyl-[acp] + NADH + H+ (R04958, EC 1.3.1.9). Catalysed by enoyl-[acyl-carrier protein] reductase I: OI25_7484; enoyl-[acyl-carrier protein] reductase / trans-2-enoyl-CoA reductase (NAD+): OI25_3615. Alternatively: Octanoyl-[acp] + NADP+ <=> trans-Oct-2-enoyl-[acp] + NADPH + H+ (R04959, EC 1.3.1.10). Catalysed by enoyl-[acyl-carrier protein] reductase I: OI25_7484.
13. Octanoyl-[acp] + Malonyl-[acyl-carrier protein] => 3-Oxodecanoyl-[acp]. Octanoyl-[acp] + Malonyl-[acyl-carrier protein] <=> 3-Oxodecanoyl-[acp] + CO2 + Acyl-carrier protein (R04960, EC 2.3.1.179, 2.3.1.41). Catalysed by 3-oxoacyl-[acyl-carrier-protein] synthase I: OI25_2371, OI25_2375; 3-oxoacyl-[acyl-carrier-protein] synthase II: OI25_2374, fabF.
14. 3-Oxodecanoyl-[acp] => (3R)-3-Hydroxydecanoyl-[acyl-carrier protein]. (3R)-3-Hydroxydecanoyl-[acyl-carrier protein] + NADP+ <=> 3-Oxodecanoyl-[acp] + NADPH (R04534, EC 1.1.1.100). Catalysed by 3-oxoacyl-[acyl-carrier protein] reductase: OI25_2373, fabG, OI25_304, OI25_3690, OI25_3712, OI25_3874, OI25_3894, OI25_3954, OI25_4423, OI25_4597, OI25_475, OI25_4929, OI25_5132, OI25_5428, OI25_5744, OI25_658.
15. (3R)-3-Hydroxydecanoyl-[acyl-carrier protein] => trans-Dec-2-enoyl-[acp]. (3R)-3-Hydroxydecanoyl-[acyl-carrier protein] <=> trans-Dec-2-enoyl-[acp] + H2O (R04535, EC 4.2.1.59). Catalysed by 3-hydroxyacyl-[acyl-carrier-protein] dehydratase: fabZ.
16. trans-Dec-2-enoyl-[acp] => Decanoyl-[acp]. Decanoyl-[acp] + NAD+ <=> trans-Dec-2-enoyl-[acp] + NADH + H+ (R04961, EC 1.3.1.9). Catalysed by enoyl-[acyl-carrier protein] reductase I: OI25_7484; enoyl-[acyl-carrier protein] reductase / trans-2-enoyl-CoA reductase (NAD+): OI25_3615. Alternatively: Decanoyl-[acp] + NADP+ <=> trans-Dec-2-enoyl-[acp] + NADPH + H+ (R04962, EC 1.3.1.10). Catalysed by enoyl-[acyl-carrier protein] reductase I: OI25_7484.
17. Decanoyl-[acp] + Malonyl-[acyl-carrier protein] => 3-Oxododecanoyl-[acp]. Decanoyl-[acp] + Malonyl-[acyl-carrier protein] <=> 3-Oxododecanoyl-[acp] + CO2 + Acyl-carrier protein (R04963, EC 2.3.1.179, 2.3.1.41). Catalysed by 3-oxoacyl-[acyl-carrier-protein] synthase I: OI25_2371, OI25_2375; 3-oxoacyl-[acyl-carrier-protein] synthase II: OI25_2374, fabF.
18. 3-Oxododecanoyl-[acp] => (3R)-3-Hydroxydodecanoyl-[acyl-carrier protein]. (3R)-3-Hydroxydodecanoyl-[acyl-carrier protein] + NADP+ <=> 3-Oxododecanoyl-[acp] + NADPH + H+ (R04964, EC 1.1.1.100). Catalysed by 3-oxoacyl-[acyl-carrier protein] reductase: OI25_2373, fabG, OI25_304, OI25_3690, OI25_3712, OI25_3874, OI25_3894, OI25_3954, OI25_4423, OI25_4597, OI25_475, OI25_4929, OI25_5132, OI25_5428, OI25_5744, OI25_658.
19. (3R)-3-Hydroxydodecanoyl-[acyl-carrier protein] => trans-Dodec-2-enoyl-[acp]. (3R)-3-Hydroxydodecanoyl-[acyl-carrier protein] <=> trans-Dodec-2-enoyl-[acp] + H2O (R04965, EC 4.2.1.59). Catalysed by 3-hydroxyacyl-[acyl-carrier-protein] dehydratase: fabZ.
20. trans-Dodec-2-enoyl-[acp] => Dodecanoyl-[acyl-carrier protein]. Dodecanoyl-[acyl-carrier protein] + NAD+ <=> trans-Dodec-2-enoyl-[acp] + NADH + H+ (R04724, EC 1.3.1.9). Catalysed by enoyl-[acyl-carrier protein] reductase I: OI25_7484; enoyl-[acyl-carrier protein] reductase / trans-2-enoyl-CoA reductase (NAD+): OI25_3615. Alternatively: Dodecanoyl-[acyl-carrier protein] + NADP+ <=> trans-Dodec-2-enoyl-[acp] + NADPH + H+ (R04725, EC 1.3.1.10). Catalysed by enoyl-[acyl-carrier protein] reductase I: OI25_7484.
21. Dodecanoyl-[acyl-carrier protein] + Malonyl-[acyl-carrier protein] => 3-Oxotetradecanoyl-[acp]. Dodecanoyl-[acyl-carrier protein] + Malonyl-[acyl-carrier protein] <=> 3-Oxotetradecanoyl-[acp] + CO2 + Acyl-carrier protein (R04726, EC 2.3.1.179, 2.3.1.41). Catalysed by 3-oxoacyl-[acyl-carrier-protein] synthase I: OI25_2371, OI25_2375; 3-oxoacyl-[acyl-carrier-protein] synthase II: OI25_2374, fabF.
22. 3-Oxotetradecanoyl-[acp] => (3R)-3-Hydroxytetradecanoyl-[acyl-carrier protein]. (3R)-3-Hydroxytetradecanoyl-[acyl-carrier protein] + NADP+ <=> 3-Oxotetradecanoyl-[acp] + NADPH + H+ (R04566, EC 1.1.1.100). Catalysed by 3-oxoacyl-[acyl-carrier protein] reductase: OI25_2373, fabG, OI25_304, OI25_3690, OI25_3712, OI25_3874, OI25_3894, OI25_3954, OI25_4423, OI25_4597, OI25_475, OI25_4929, OI25_5132, OI25_5428, OI25_5744, OI25_658.
23. (3R)-3-Hydroxytetradecanoyl-[acyl-carrier protein] => trans-Tetradec-2-enoyl-[acp]. (3R)-3-Hydroxytetradecanoyl-[acyl-carrier protein] <=> trans-Tetradec-2-enoyl-[acp] + H2O (R04568, EC 4.2.1.59). Catalysed by 3-hydroxyacyl-[acyl-carrier-protein] dehydratase: fabZ.
24. trans-Tetradec-2-enoyl-[acp] => Tetradecanoyl-[acp]. Tetradecanoyl-[acp] + NAD+ <=> trans-Tetradec-2-enoyl-[acp] + NADH + H+ (R04966, EC 1.3.1.9). Catalysed by enoyl-[acyl-carrier protein] reductase I: OI25_7484; enoyl-[acyl-carrier protein] reductase / trans-2-enoyl-CoA reductase (NAD+): OI25_3615. Alternatively: Tetradecanoyl-[acp] + NADP+ <=> trans-Tetradec-2-enoyl-[acp] + NADPH + H+ (R04967, EC 1.3.1.10). Catalysed by enoyl-[acyl-carrier protein] reductase I: OI25_7484.
25. Tetradecanoyl-[acp] + Malonyl-[acyl-carrier protein] => 3-Oxohexadecanoyl-[acp]. Tetradecanoyl-[acp] + Malonyl-[acyl-carrier protein] <=> 3-Oxohexadecanoyl-[acp] + CO2 + Acyl-carrier protein (R04968, EC 2.3.1.179, 2.3.1.41). Catalysed by 3-oxoacyl-[acyl-carrier-protein] synthase I: OI25_2371, OI25_2375; 3-oxoacyl-[acyl-carrier-protein] synthase II: OI25_2374, fabF.
26. 3-Oxohexadecanoyl-[acp] => (3R)-3-Hydroxypalmitoyl-[acyl-carrier protein]. (3R)-3-Hydroxypalmitoyl-[acyl-carrier protein] + NADP+ <=> 3-Oxohexadecanoyl-[acp] + NADPH + H+ (R04543, EC 1.1.1.100). Catalysed by 3-oxoacyl-[acyl-carrier protein] reductase: OI25_2373, fabG, OI25_304, OI25_3690, OI25_3712, OI25_3874, OI25_3894, OI25_3954, OI25_4423, OI25_4597, OI25_475, OI25_4929, OI25_5132, OI25_5428, OI25_5744, OI25_658.
27. (3R)-3-Hydroxypalmitoyl-[acyl-carrier protein] => trans-Hexadec-2-enoyl-[acp]. (3R)-3-Hydroxypalmitoyl-[acyl-carrier protein] <=> trans-Hexadec-2-enoyl-[acp] + H2O (R04544, EC 4.2.1.59). Catalysed by 3-hydroxyacyl-[acyl-carrier-protein] dehydratase: fabZ.
28. trans-Hexadec-2-enoyl-[acp] => Hexadecanoyl-[acp]. Hexadecanoyl-[acp] + NAD+ <=> trans-Hexadec-2-enoyl-[acp] + NADH + H+ (R04969, EC 1.3.1.9). Catalysed by enoyl-[acyl-carrier protein] reductase I: OI25_7484; enoyl-[acyl-carrier protein] reductase / trans-2-enoyl-CoA reductase (NAD+): OI25_3615. Alternatively: Hexadecanoyl-[acp] + NADP+ <=> trans-Hexadec-2-enoyl-[acp] + NADPH + H+ (R04970, EC 1.3.1.10). Catalysed by enoyl-[acyl-carrier protein] reductase I: OI25_7484.

beta-Oxidation (module M00087, complete in this genome)
1. Palmitoyl-CoA => trans-Hexadec-2-enoyl-CoA. Palmitoyl-CoA + FAD <=> trans-Hexadec-2-enoyl-CoA + FADH2 (R01279, EC 1.3.8.7, 1.3.8.8, 1.3.99.-). Catalysed by acyl-CoA dehydrogenase: OI25_3218, OI25_3813, OI25_3853, OI25_3893, OI25_3906, OI25_4047, OI25_409, OI25_4258, OI25_7325, OI25_7335, OI25_7420; long-chain-acyl-CoA dehydrogenase: OI25_3855; acyl-CoA dehydrogenase: OI25_3953.
2. trans-Hexadec-2-enoyl-CoA <=> (S)-3-Hydroxyhexadecanoyl-CoA. (S)-3-Hydroxyhexadecanoyl-CoA <=> trans-Hexadec-2-enoyl-CoA + H2O (R04738, EC 4.2.1.17). Catalysed by enoyl-CoA hydratase: OI25_1926.
3. (S)-3-Hydroxyhexadecanoyl-CoA <=> 3-Oxopalmitoyl-CoA. (S)-3-Hydroxyhexadecanoyl-CoA + NAD+ <=> 3-Oxopalmitoyl-CoA + NADH + H+ (R04737, EC 1.1.1.35). Catalysed by 3-hydroxyacyl-CoA dehydrogenase: OI25_1049, OI25_2696, OI25_3525.
4. 3-Oxopalmitoyl-CoA <=> Tetradecanoyl-CoA + Acetyl-CoA. Tetradecanoyl-CoA + Acetyl-CoA <=> CoA + 3-Oxopalmitoyl-CoA (R03991, EC 2.3.1.16). Catalysed by acetyl-CoA acyltransferase: OI25_3526, OI25_4595, OI25_4601, OI25_1048, OI25_3868.
5. Tetradecanoyl-CoA => trans-Tetradec-2-enoyl-CoA. Tetradecanoyl-CoA + FAD <=> trans-Tetradec-2-enoyl-CoA + FADH2 (R03990, EC 1.3.8.7, 1.3.8.8, 1.3.99.-). Catalysed by acyl-CoA dehydrogenase: OI25_3218, OI25_3813, OI25_3853, OI25_3893, OI25_3906, OI25_4047, OI25_409, OI25_4258, OI25_7325, OI25_7335, OI25_7420; long-chain-acyl-CoA dehydrogenase: OI25_3855; acyl-CoA dehydrogenase: OI25_3953.
6. trans-Tetradec-2-enoyl-CoA <=> (S)-3-Hydroxytetradecanoyl-CoA. (S)-3-Hydroxytetradecanoyl-CoA <=> trans-Tetradec-2-enoyl-CoA + H2O (R04740, EC 4.2.1.17). Catalysed by enoyl-CoA hydratase: OI25_1926.
7. (S)-3-Hydroxytetradecanoyl-CoA <=> 3-Oxotetradecanoyl-CoA. (S)-3-Hydroxytetradecanoyl-CoA + NAD+ <=> 3-Oxotetradecanoyl-CoA + NADH (R04739, EC 1.1.1.35). Catalysed by 3-hydroxyacyl-CoA dehydrogenase: OI25_1049, OI25_2696, OI25_3525.
8. 3-Oxotetradecanoyl-CoA <=> Lauroyl-CoA + Acetyl-CoA. Lauroyl-CoA + Acetyl-CoA <=> CoA + 3-Oxotetradecanoyl-CoA (R03858, EC 2.3.1.16). Catalysed by acetyl-CoA acyltransferase: OI25_3526, OI25_4595, OI25_4601, OI25_1048, OI25_3868.
9. Lauroyl-CoA => 2-trans-Dodecenoyl-CoA. Lauroyl-CoA + FAD <=> 2-trans-Dodecenoyl-CoA + FADH2 (R03857, EC 1.3.8.7, 1.3.8.8, 1.3.99.-). Catalysed by acyl-CoA dehydrogenase: OI25_3218, OI25_3813, OI25_3853, OI25_3893, OI25_3906, OI25_4047, OI25_409, OI25_4258, OI25_7325, OI25_7335, OI25_7420; long-chain-acyl-CoA dehydrogenase: OI25_3855; acyl-CoA dehydrogenase: OI25_3953.
10. 2-trans-Dodecenoyl-CoA <=> (S)-3-Hydroxydodecanoyl-CoA. (S)-3-Hydroxydodecanoyl-CoA <=> 2-trans-Dodecenoyl-CoA + H2O (R04170, EC 4.2.1.17). Catalysed by enoyl-CoA hydratase: OI25_1926.
11. (S)-3-Hydroxydodecanoyl-CoA <=> 3-Oxododecanoyl-CoA. (S)-3-Hydroxydodecanoyl-CoA + NAD+ <=> 3-Oxododecanoyl-CoA + NADH + H+ (R04741, EC 1.1.1.35). Catalysed by 3-hydroxyacyl-CoA dehydrogenase: OI25_1049, OI25_2696, OI25_3525.
12. 3-Oxododecanoyl-CoA <=> Decanoyl-CoA + Acetyl-CoA. Decanoyl-CoA + Acetyl-CoA <=> CoA + 3-Oxododecanoyl-CoA (R04742, EC 2.3.1.16). Catalysed by acetyl-CoA acyltransferase: OI25_3526, OI25_4595, OI25_4601, OI25_1048, OI25_3868.
13. Decanoyl-CoA => trans-Dec-2-enoyl-CoA. Decanoyl-CoA + FAD <=> trans-Dec-2-enoyl-CoA + FADH2 (R04754, EC 1.3.8.7, 1.3.8.8, 1.3.99.-). Catalysed by acyl-CoA dehydrogenase: OI25_3218, OI25_3813, OI25_3853, OI25_3893, OI25_3906, OI25_4047, OI25_409, OI25_4258, OI25_7325, OI25_7335, OI25_7420; long-chain-acyl-CoA dehydrogenase: OI25_3855; acyl-CoA dehydrogenase: OI25_3953.
14. trans-Dec-2-enoyl-CoA <=> (S)-Hydroxydecanoyl-CoA. (S)-Hydroxydecanoyl-CoA <=> trans-Dec-2-enoyl-CoA + H2O (R04744, EC 4.2.1.17). Catalysed by enoyl-CoA hydratase: OI25_1926.
15. (S)-Hydroxydecanoyl-CoA <=> 3-Oxodecanoyl-CoA. (S)-Hydroxydecanoyl-CoA + NAD+ <=> 3-Oxodecanoyl-CoA + NADH + H+ (R04743, EC 1.1.1.35). Catalysed by 3-hydroxyacyl-CoA dehydrogenase: OI25_1049, OI25_2696, OI25_3525.
16. 3-Oxodecanoyl-CoA <=> Octanoyl-CoA + Acetyl-CoA. Octanoyl-CoA + Acetyl-CoA <=> CoA + 3-Oxodecanoyl-CoA (R03778, EC 2.3.1.16). Catalysed by acetyl-CoA acyltransferase: OI25_3526, OI25_4595, OI25_4601, OI25_1048, OI25_3868.
17. Octanoyl-CoA => trans-Oct-2-enoyl-CoA. Octanoyl-CoA + FAD <=> trans-Oct-2-enoyl-CoA + FADH2 (R03777, EC 1.3.8.7, 1.3.8.8, 1.3.99.-). Catalysed by acyl-CoA dehydrogenase: OI25_3218, OI25_3813, OI25_3853, OI25_3893, OI25_3906, OI25_4047, OI25_409, OI25_4258, OI25_7325, OI25_7335, OI25_7420; long-chain-acyl-CoA dehydrogenase: OI25_3855; acyl-CoA dehydrogenase: OI25_3953.
18. trans-Oct-2-enoyl-CoA <=> (S)-3-Hydroxyoctanoyl-CoA. (S)-3-Hydroxyoctanoyl-CoA <=> trans-Oct-2-enoyl-CoA + H2O (R04746, EC 4.2.1.17). Catalysed by enoyl-CoA hydratase: OI25_1926.
19. (S)-3-Hydroxyoctanoyl-CoA <=> 3-Oxooctanoyl-CoA. (S)-3-Hydroxyoctanoyl-CoA + NAD+ <=> 3-Oxooctanoyl-CoA + NADH + H+ (R04745, EC 1.1.1.35). Catalysed by 3-hydroxyacyl-CoA dehydrogenase: OI25_1049, OI25_2696, OI25_3525.
20. 3-Oxooctanoyl-CoA <=> Hexanoyl-CoA + Acetyl-CoA. Hexanoyl-CoA + Acetyl-CoA <=> CoA + 3-Oxooctanoyl-CoA (R04747, EC 2.3.1.16). Catalysed by acetyl-CoA acyltransferase: OI25_3526, OI25_4595, OI25_4601, OI25_1048, OI25_3868.
21. Hexanoyl-CoA => trans-Hex-2-enoyl-CoA. Hexanoyl-CoA + FAD <=> trans-Hex-2-enoyl-CoA + FADH2 (R04751, EC 1.3.8.1, 1.3.8.7, 1.3.8.8, 1.3.99.-). Catalysed by butyryl-CoA dehydrogenase: OI25_1240; acyl-CoA dehydrogenase: OI25_3218, OI25_3813, OI25_3853, OI25_3893, OI25_3906, OI25_4047, OI25_409, OI25_4258, OI25_7325, OI25_7335, OI25_7420; long-chain-acyl-CoA dehydrogenase: OI25_3855; acyl-CoA dehydrogenase: OI25_3953.
22. trans-Hex-2-enoyl-CoA <=> (S)-Hydroxyhexanoyl-CoA. (S)-Hydroxyhexanoyl-CoA <=> trans-Hex-2-enoyl-CoA + H2O (R04749, EC 4.2.1.17). Catalysed by enoyl-CoA hydratase: OI25_1926.
23. (S)-Hydroxyhexanoyl-CoA <=> 3-Oxohexanoyl-CoA. (S)-Hydroxyhexanoyl-CoA + NAD+ <=> 3-Oxohexanoyl-CoA + NADH + H+ (R04748, EC 1.1.1.35). Catalysed by 3-hydroxyacyl-CoA dehydrogenase: OI25_1049, OI25_2696, OI25_3525.
24. 3-Oxohexanoyl-CoA <=> Butanoyl-CoA + Acetyl-CoA. Acetyl-CoA + Butanoyl-CoA <=> CoA + 3-Oxohexanoyl-CoA (R01177, EC 2.3.1.16, 2.3.1.9). Catalysed by acetyl-CoA C-acetyltransferase: OI25_1238, OI25_3392, OI25_3421, OI25_3526, OI25_3956, OI25_4595, OI25_4601, OI25_5588, OI25_6406, OI25_7318, OI25_7413; acetyl-CoA acyltransferase: OI25_3526, OI25_4595, OI25_4601, OI25_1048, OI25_3868.
25. Butanoyl-CoA <=> Crotonoyl-CoA. Butanoyl-CoA + FAD <=> FADH2 + Crotonoyl-CoA (R01175, EC 1.3.8.1, 1.3.8.7, 1.3.99.-). Catalysed by butyryl-CoA dehydrogenase: OI25_1240; acyl-CoA dehydrogenase: OI25_3218, OI25_3813, OI25_3853, OI25_3893, OI25_3906, OI25_4047, OI25_409, OI25_4258, OI25_7325, OI25_7335, OI25_7420; acyl-CoA dehydrogenase: OI25_3953.
26. Crotonoyl-CoA <=> (S)-3-Hydroxybutanoyl-CoA. (S)-3-Hydroxybutanoyl-CoA <=> Crotonoyl-CoA + H2O (R03026, EC 4.2.1.17). Catalysed by enoyl-CoA hydratase: OI25_1926.
27. (S)-3-Hydroxybutanoyl-CoA <=> Acetoacetyl-CoA. (S)-3-Hydroxybutanoyl-CoA + NAD+ <=> Acetoacetyl-CoA + NADH + H+ (R01975, EC 1.1.1.35). Catalysed by 3-hydroxyacyl-CoA dehydrogenase: OI25_1049, OI25_2696, OI25_3525.
28. Acetoacetyl-CoA <=> Acetyl-CoA. 2 Acetyl-CoA <=> CoA + Acetoacetyl-CoA (R00238, EC 2.3.1.16, 2.3.1.9). Catalysed by acetyl-CoA C-acetyltransferase: OI25_1238, OI25_3392, OI25_3421, OI25_3526, OI25_3956, OI25_4595, OI25_4601, OI25_5588, OI25_6406, OI25_7318, OI25_7413; acetyl-CoA acyltransferase: OI25_3526, OI25_4595, OI25_4601, OI25_1048, OI25_3868.

Fatty acid biosynthesis, initiation (module M00082, complete in this genome)
1. Acetyl-CoA => Malonyl-CoA. ATP + Acetyl-CoA + HCO3- <=> ADP + Orthophosphate + Malonyl-CoA (R00742, EC 6.4.1.2). Catalysed by acetyl-CoA carboxylase, biotin carboxylase subunit: accC (OI25_1991); acetyl-CoA carboxylase carboxyl transferase subunit alpha: accA (OI25_2975); acetyl-CoA carboxylase carboxyl transferase subunit beta: accD (OI25_5295); acetyl-CoA carboxylase biotin carboxyl carrier protein: accB (OI25_1992).
2. Malonyl-CoA => Malonyl-[acyl-carrier protein]. Malonyl-CoA + Acyl-carrier protein <=> CoA + Malonyl-[acyl-carrier protein] (R01626, EC 2.3.1.39). Catalysed by [acyl-carrier-protein] S-malonyltransferase: fabD (OI25_2510).
3. From the substrate of step 1: Acetyl-CoA => Acetyl-[acyl-carrier protein]. Reaction R01624. No gene is listed for this step.
4. Acetyl-[acyl-carrier protein] + Malonyl-[acyl-carrier protein] => Acetoacetyl-[acp]. Reaction R04355 (OI25_2371, OI25_2375, OI25_2374, fabF), as in step 1 of module M00083.
  Alternative to steps 3-4: Acetyl-CoA + Malonyl-[acyl-carrier protein] => Acetoacetyl-[acp]. Acetyl-CoA + Malonyl-[acyl-carrier protein] <=> Acetoacetyl-[acp] + CoA + CO2 (R10707, EC 2.3.1.180). Catalysed by 3-oxoacyl-[acyl-carrier-protein] synthase III: OI25_1585, OI25_1587, fabH (OI25_2509).

Further reactions
  Hexadecanoic acid => Palmitoyl-CoA. ATP + Hexadecanoic acid + CoA <=> AMP + Palmitoyl-CoA + Diphosphate (R01280, EC 6.2.1.3). Catalysed by long-chain-fatty-acid---CoA ligase: OI25_1023, OI25_1934, OI25_2211, OI25_3957.
  Hexadecanoyl-[acp] => 3-Oxostearoyl-[acp]. Hexadecanoyl-[acp] + Malonyl-[acyl-carrier protein] <=> 3-Oxostearoyl-[acp] + Acyl-carrier protein + CO2 (R07762, EC 2.3.1.179, 2.3.1.41). Catalysed by 3-oxoacyl-[acyl-carrier-protein] synthase I: OI25_2371, OI25_2375; 3-oxoacyl-[acyl-carrier-protein] synthase II: OI25_2374, fabF.
  3-Oxostearoyl-[acp] => (3R)-3-Hydroxyoctadecanoyl-[acyl-carrier protein]. 3-Oxostearoyl-[acp] + NADPH + H+ <=> (3R)-3-Hydroxyoctadecanoyl-[acyl-carrier protein] + NADP+ (R07763, EC 1.1.1.100). Catalysed by 3-oxoacyl-[acyl-carrier protein] reductase: OI25_2373, fabG, OI25_304, OI25_3690, OI25_3712, OI25_3874, OI25_3894, OI25_3954, OI25_4423, OI25_4597, OI25_475, OI25_4929, OI25_5132, OI25_5428, OI25_5744, OI25_658.
  (3R)-3-Hydroxyoctadecanoyl-[acyl-carrier protein] => (2E)-Octadecenoyl-[acp]. (3R)-3-Hydroxyoctadecanoyl-[acyl-carrier protein] <=> (2E)-Octadecenoyl-[acp] + H2O (R07764, EC 2.3.1.-, 4.2.1.-). Catalysed by 3-hydroxyacyl-[acyl-carrier-protein] dehydratase: fabZ.
  (2E)-Octadecenoyl-[acp] => Octadecanoyl-[acyl-carrier protein]. (2E)-Octadecenoyl-[acp] + NADH + H+ <=> Octadecanoyl-[acyl-carrier protein] + NAD+ (R07765, EC 1.3.1.9). Catalysed by enoyl-[acyl-carrier protein] reductase I: OI25_7484.
  Links Stearoyl-CoA and Oleoyl-CoA. Stearoyl-CoA + 2 Ferrocytochrome b5 + Oxygen + 2 H+ <=> Oleoyl-CoA + 2 Ferricytochrome b5 + 2 H2O (R02222, EC 1.14.19.1). Catalysed by stearoyl-CoA desaturase (Delta-9 desaturase): OI25_2269.

Modules complete in this genome
  beta-Oxidation, acyl-CoA synthesis (M00086)
  Fatty acid biosynthesis, initiation (M00082)
  Fatty acid biosynthesis, elongation (M00083)
  beta-Oxidation (M00087)
